universe_grampos (cdanielmachado/carveme): Nucleotides and nucleic acids
Organism: an organism or community that the file does not name
14 reactions.
The model file names no subsystems; reactions are grouped by the subsystem or pathway that their identifiers have in BiGG, VMH, KEGG or MetaCyc, so a group may be only a fragment of its pathway.

1. 3  nucleotidase  3  AMP (3NUCLE1), EC 3.1.3.6
   3 AMP + H2O <-> Adenosine + Phosphate  (cytosol)
   Rhea 27898, 27899; KEGG R01562; MetaNetX MNXR94935

2. 3  nucleotidase  3  UMP (3NUCLE2), EC 3.1.3.6
   3 UMP + H2O <-> Phosphate + Uridine  (cytosol)
   Rhea 27890, 27891; KEGG R01877; MetaNetX MNXR94932

3. 3  nucleotidase  3  cMP (3NUCLE3), EC 3.1.3.6
   3 CMP + H2O <-> Cytidine + Phosphate  (cytosol)
   Rhea 27894, 27895; KEGG R02370; MetaNetX MNXR94934

4. 3  nucleotidase  guanosine 3  phosphate (3NUCLE4), EC 3.1.3.6
   Guanosine 3 phosphate + H2O <-> Guanosine + Phosphate  (cytosol)
   Rhea 27862, 27863; KEGG R02148; MetaNetX MNXR94936

5. Deoxycytidine kinase (ADADir), EC 2.7.1.145, 2.7.1.213, 2.7.1.74
   ATP + Deoxycytidine -> ADP + DCMP + H+  (cytosol)
   Rhea 46040, 46041; KEGG R01666; MetaNetX MNXR95433

6. Deoxyinosine kinase (DINSK)
   ATP + Deoxyinosine -> ADP + DIMP C10H12N4O7P + H+  (cytosol)
   MetaNetX MNXR97464

7. NAD kinase  GTP (NADK1), EC 2.7.1.23
   GTP + NAD+ -> GDP + H+ + NADP+  (cytosol)
   MetaNetX MNXR101883

8. NAD kinase  dATP (NADK2), EC 2.7.1.23
   DATP + NAD+ -> DADP + H+ + NADP+  (cytosol)
   MetaNetX MNXR101884

9. NAD kinase  dGTP (NADK3), EC 2.7.1.23
   DGTP + NAD+ -> DGDP + H+ + NADP+  (cytosol)
   MetaNetX MNXR101885

10. NAD kinase  dCTP (NADK4), EC 2.7.1.23
   DCTP + NAD+ -> DCDP + H+ + NADP+  (cytosol)
   MetaNetX MNXR101886

11. NAD kinase  dTTP (NADK5), EC 2.7.1.23
   DTTP + NAD+ -> DTDP + H+ + NADP+  (cytosol)
   MetaNetX MNXR101887

12. Phosphoribosylformylglycinamidine synthase (PRFGS_1), EC 6.3.5.3
   ATP + N2-Formyl-N1-(5-phospho-D-ribosyl)glycinamide + L-Glutamine + H2O -> ADP + 2-(Formamido)-N1-(5-phospho-D-ribosyl)acetamidine + L-Glutamate + 2 H+ + Phosphate  (cytosol)
   Rhea 17129, 17130; MetaNetX MNXR138721

13. Phosphoribosylaminoimidazole synthetase (PRAIS_1), EC 6.3.3.1
   ATP + 2-(Formamido)-N1-(5-phospho-D-ribosyl)acetamidine -> ADP + 5-amino-1-(5-phospho-D-ribosyl)imidazole + H+ + Phosphate  (cytosol)
   Rhea 23032, 23033; MetaNetX MNXR138720

14. Uricase (URIC), EC 1.7.3.3
   2 H2O + O2 + Urate -> Allantoin + CO2 + Hydrogen peroxide  (cytosol)
   Rhea 30651, 30652; MetaNetX MNXR105159